AGORA2 Staphylococcus aureus subsp aureus M809: Pentose and glucuronate interconversions
Organism: Staphylococcus aureus subsp aureus M809
3 reactions and 3 genes.

- L-arabinitol + NADP+ <=> L-arabinose + H+ + NADPH in the cytosol. L-arabinitol:NADP oxidoreductase (EC 1.1.1.21), encoded by SAZG_RS07270 or SAZG_RS12750.
- L-Ribulose 5-phosphate <=> L-Xylulose 5-phosphate in the cytosol. L-ribulose-5-phosphate 3-epimerase (EC 5.1.3.22, 5.-.-.-), encoded by 585157.3.943_38.peg.
- H2O + 2 NAD+ + UDPglucose <=> 3 H+ + 2 NADH + UDP-D-glucuronate in the cytosol. UDPglucoseNAD+ oxidoreductase (EC 1.1.1.22), no gene assigned.

Genes: SAZG_RS07270, SAZG_RS12750, 585157.3.943_38.peg